One subsystem of Path2Models BMID000000141269, a genome-scale metabolic model of Polymorphum gilvum (strain LMG 25793 / CGMCC 1.9160 / SL003B-26A1): 2 reactions and 4 genes.
The model assigns no subsystems; reactions are grouped by the KEGG pathway of their KEGG reaction, so a group may be only a fragment of its pathway. Arrows are two-way because the pipeline did not curate directions.

1. L-tyrosine:2-oxoglutarate aminotransferase, EC 2.6.1.1, 2.6.1.5, 2.6.1.57, 2.6.1.9
   2-oxoglutarate + L-tyrosine zwitterion <=> 3-(4-hydroxyphenyl)pyruvate + L-glutamate  (intracellular)
   Genes: SL003B_1249 or SL003B_0213

2. Prephenate:NAD+ oxidoreductase(decarboxylating), EC 1.3.1.12, 1.3.1.43, 1.3.1.52
   prephenate + NAD(+) <=> NADH(2-) + CO(2) + 3-(4-hydroxyphenyl)pyruvate  (intracellular)
   Genes: SL003B_0212 or MetaCyc_GJ0L_213_MONOMER

Subsystem: Novobiocin biosynthesis